De Novo Triacylglycerol Biosynthesis TG(16:0/16:1(9Z)/24:0) (SMP0065171, PW066181)

Organism: Mus musculus
Category: Metabolic

Description:
A triglyceride (TG, triacylglycerol, TAG, or triacylglyceride) is an ester derived from glycerol and three fatty acids. Triglycerides are the main constituents of body fat in humans and other animals, as well as vegetable fat. They are also present in the blood to enable the bidirectional transference of adipose fat and blood glucose from the liver, and are a major component of human skin oils (Wikipedia). De novo biosynthesis of triglycerides is also known as the phosphatidic acid pathway, and it is mainly associated with the liver and adipose tissue. All membrane-localized enzymes are coloured dark green in the image. First, dihydroxyacetone phosphate (or glycerone phosphate) from glycolysis is used by the cytosolic enzyme glycerol-3-phosphate dehydrogenase [NAD(+)] to synthesize sn-glycerol 3-phosphate. Second, the mitochondrial outer membrane enzyme glycerol-3-phosphate acyltransferase esterifies an acyl-group to the sn-1 position of sn-glycerol 3-phosphate to form 1-acyl-sn-glycerol 3-phosphate (lysophosphatidic acid or LPA). The next three steps are localized to the endoplasmic reticulum membrane. The enzyme 1-acyl-sn-glycerol-3-phosphate acyltransferase converts LPA into phosphatidic acid (1,2-diacyl-sn-glycerol 3-phosphate) by esterifying an acyl-group to the sn-2 position of the glycerol backbone. Next, magnesium-dependent phosphatidate phosphatase catalyzes the conversion of phosphatidic acid into diacylglycerol. Last, the enzyme diacylglycerol O-acyltransferase synthesizes triacylglycerol from diacylglycerol and a fatty acyl-CoA.

Proteins:
Diacylglycerol O-acyltransferase 1 (Dgat1, Q9Z2A7); Glycerol-3-phosphate acyltransferase 1, mitochondrial (Gpam, Q61586); Phosphatidate phosphatase LPIN1 (Lpin1, Q91ZP3); 1-acyl-sn-glycerol-3-phosphate acyltransferase beta (Agpat2, Q8K3K7); Glycerol-3-phosphate dehydrogenase [NAD(+)], cytoplasmic (Gpd1, P13707)

Metabolites:
Coenzyme A; DG(16:0/16:1(9Z)/0:0); Dihydroxyacetone phosphate; Glycerol 3-phosphate; Hydrogen Ion; LPA(16:0/0:0); NAD; NADH; PA(16:0/16:1(9Z)); Palmitoleyl-CoA; Palmityl-CoA; Phosphate; TG(16:0/16:1(9Z)/24:0); Tetracosanoyl-CoA; Water

Steps:
1. NADH + Dihydroxyacetone phosphate + Hydrogen Ion => NAD + Glycerol 3-phosphate; catalysed by Glycerol-3-phosphate dehydrogenase [NAD(+)], cytoplasmic (Gpd1)
2. Palmityl-CoA + Glycerol 3-phosphate => Coenzyme A + LPA(16:0/0:0); catalysed by Glycerol-3-phosphate acyltransferase 1, mitochondrial (Gpam)
3. Transport: LPA(16:0/0:0) [Mitochondrial Outer Membrane] => LPA(16:0/0:0) [Endoplasmic Reticulum Membrane]
4. LPA(16:0/0:0) + Palmitoleyl-CoA => Coenzyme A + PA(16:0/16:1(9Z)); catalysed by 1-acyl-sn-glycerol-3-phosphate acyltransferase beta (Agpat2)
5. Water + PA(16:0/16:1(9Z)) => DG(16:0/16:1(9Z)/0:0) + Phosphate; catalysed by Phosphatidate phosphatase LPIN1 (Lpin1)
6. Tetracosanoyl-CoA + DG(16:0/16:1(9Z)/0:0) => Coenzyme A + TG(16:0/16:1(9Z)/24:0); catalysed by Diacylglycerol O-acyltransferase 1 (Dgat1)

Linked pathways:
Glycolysis via Dihydroxyacetone phosphate